Isoquinoline alkaloid biosynthesis in Acidiphilium multivorum (strain DSM 11245 / JCM 8867 / AIU301)
Subsystem of Path2Models BMID000000140579, a genome-scale metabolic model of Acidiphilium multivorum (strain DSM 11245 / JCM 8867 / AIU301). It holds 3 reactions and 4 genes.
The model assigns no subsystems; reactions are grouped by the KEGG pathway of their KEGG reaction, so a group may be only a fragment of its pathway. Arrows are two-way because the pipeline did not curate directions.

1. 4-(2-Aminoethyl)-1,2-benzenediol:oxygen oxidoreductase(deaminating)(flavin-containing), EC 1.4.3.21, 1.4.3.4, 1.4.3.6, 1.4.9.2
   H2O + dopamine + dioxygen ⇌ 3,4-dihydroxyphenylacetaldehyde + NH4(+) + hydrogen peroxide  (intracellular)
   Genes: ACMV_22140

2. L-Tyrosine:oxygen oxidoreductase (deaminating), EC 1.4.3.2
   H(+) + H2O + dioxygen + L-tyrosine zwitterion ⇌ H(+) + NH4(+) + 3-(4-hydroxyphenyl)pyruvate + hydrogen peroxide  (intracellular)
   Genes: ACMV_01280 or ACMV_05340 or ACMV_11320

3. L-tyrosine:2-oxoglutarate aminotransferase, EC 2.6.1.1, 2.6.1.5, 2.6.1.57, 2.6.1.9
   2-oxoglutarate + L-tyrosine zwitterion ⇌ 3-(4-hydroxyphenyl)pyruvate + L-glutamate  (intracellular)
   Genes: ACMV_01280 or ACMV_11320 or ACMV_05340